One subsystem of 1247414.3 (emmamglass/PATHGENN), a genome-scale metabolic model of Neisseria gonorrhoeae NG-k51.05: 19 reactions and 25 genes.
The model file names no subsystems; reactions are grouped by the subsystem or pathway that their identifiers have in BiGG, VMH, KEGG or MetaCyc, so a group may be only a fragment of its pathway.
Identifiers like ngk:NGK_2190 are KEGG genes, often of other species, which seem to stand in for this genome's matching genes.

- Glycerate + NAD <=> Hydroxypyruvate + NADH + H+ in the cytosol. D-Glycerate Dehydrogenase (EC 1.1.1.26, 1.1.1.29, 1.1.1.81), encoded by ngk:NGK_2190.
- phosphoserine + H2O => Phosphate + L-Serine in the cytosol. L-O-Phosphoserine phosphohydrolase (EC 3.1.3.3), encoded by apo:Arcpr_1465 or ngo:NGO1468.
- L-Serine => NH3 + Pyruvate in the cytosol. L-Serine Ammonia-Lyase (EC 4.2.1.13, 4.3.1.17, 4.3.1.19), encoded by ngk:NGK_2503 or ngk:NGK_0614.
- L-Serine + Indoleglycerol phosphate <=> H2O + L-Tryptophan + Glyceraldehyde3-phosphate in the cytosol. Tryptophan Synthase (EC 4.2.1.20), encoded by ngk:NGK_0383 or ngk:NGK_0418.
- L-Serine + CDP-diacylglycerol <=> CMP + H+ + ps_BS in the cytosol. Cdp-Diacylglycerol:L-Serine 3-Phosphatidyltransferase (EC 2.7.8.8), encoded by nme:NMB1318.
- L-Serine + Tetrahydrofolate <=> H2O + Glycine + 5-10-Methylenetetrahydrofolate in the cytosol. 5,10-Methylenetetrahydrofolate:glycine hydroxymethyltransferase (EC 2.1.2.1), encoded by ngk:NGK_0939.
- Glycine + H+ + Lipoylprotein <=> CO2 + S-Aminomethyldihydrolipoylprotein in the cytosol. Glycine-Cleavage Complex (Lipoylprotein), Mitochondrial (EC 1.4.4.2), encoded by ngk:NGK_1550.
- S-Aminomethyldihydrolipoylprotein + Tetrahydrofolate <=> NH3 + 5-10-Methylenetetrahydrofolate + Dihydrolipolprotein in the cytosol. S-Aminomethyldihydrolipoylprotein:(6S)-Tetrahydrofolate Aminomethyltransferase (Ammonia-Forming) (EC 2.1.2.10), encoded by age:AA314_08926 or ngk:NGK_1659.
- Dihydrolipolprotein + NAD <=> Lipoylprotein + NADH + H+ in the cytosol. dihydrolipoylprotein:NAD+ oxidoreductase (EC 1.8.1.4), encoded by ngk:NGK_0885 or ngk:NGK_0874 or ngk:NGK_1362.
- 2-Oxoglutarate + phosphoserine <=> 3-Phosphonooxypyruvate + L-Glutamate in the cytosol. 3Php Transaminase (EC 2.6.1.52), encoded by ngk:NGK_1500.
- ATP + L-Homoserine => ADP + H+ + O-Phospho-L-homoserine in the cytosol. ATP:L-homoserine O-phosphotransferase (EC 2.7.1.39), encoded by this:HZT40_22850 or ngk:NGK_2537.
- O-Phospho-L-homoserine + H2O => L-Threonine + Phosphate in the cytosol. O-Phospho-L-homoserine phospho-lyase (adding water) (EC 4.2.3.1, 4.2.99.2), encoded by ngo:NGO0689.
- L-Threonine => NH3 + 2-Oxobutyrate in the cytosol. L-serine dehydratase (EC 4.3.1.19), encoded by ngk:NGK_0614.
- Ectoine + H2O <=> (2S)-2-acetamido-4-aminobutanoate in the cytosol. R09800 (EC 3.5.4.44), encoded by rtr:RTCIAT899_PB01870.
- (2S)-2-acetamido-4-aminobutanoate + H2O <=> Acetate + L-2,4-Diaminobutyrate in the cytosol. N2-acetyl-L-2,4-diaminobutanoate amidohydrolase (EC 3.5.1.-, 3.5.1.125), encoded by daa:AKL17_0185.
- ATP + L-Aspartate <=> ADP + 4-Phospho-L-aspartate in the cytosol. Aspartate Kinase (EC 2.7.2.4), encoded by ngo:NGO0956.
- 4-Phospho-L-aspartate + NADPH + H+ <=> L-Aspartate4-semialdehyde + NADP + Phosphate in the cytosol. Aspartate-Semialdehyde Dehydrogenase (EC 1.2.1.11), encoded by kci:CKCE_0405 or ngk:NGK_2243.
- NAD + L-Homoserine <=> NADH + H+ + L-Aspartate4-semialdehyde in the cytosol. Homoserine Dehydrogenase (EC 1.1.1.3), encoded by ngk:NGK_1097.
- NADP + L-Homoserine <=> NADPH + H+ + L-Aspartate4-semialdehyde in the cytosol. Homoserine Dehydrogenase (EC 1.1.1.3), encoded by ngk:NGK_1097.

Subsystem: Glycine, serine and threonine metabolism